iOSDD (erolkavvas/iEK1011_materials): Miscellaneous
Organism: Mycobacterium tuberculosis H37Rv
6 reactions and 7 genes.

- 2c25dho => H+ + CO2 + 5-Oxo-4,5-dihydrofuran-2-acetate in the cytosol. 4 carboxymuconolactone decarboxylase (EC 4.1.1.44), encoded by Rv0771 or Rv0464c.
- 2 Ferredoxin (oxidized) 2[4Fe-4S] + Hydrogen <=> 2 H+ + 2 Ferredoxin (reduced) 2[4Fe-4S] in the cytosol. ECHH 0, no gene assigned.
- H2O + CO2 <=> Carbonic acid in the cytosol. Carboxylic acid dissociation, encoded by Rv3273 or canB [Rv3588c] or canA [Rv1284].
- H2O + CO2 <=> H+ + Bicarbonate in the cytosol. HCO3 equilibration reaction (EC 4.2.1.1), encoded by Rv3273 or canB [Rv3588c].
- Diphosphate + H2O => 2 Phosphate + H+ in the cytosol. Inorganic diphosphatase (EC 3.6.1.1), encoded by ppa [Rv3628].
- H2O + GTP C10H12N5O14P3 => Phosphate + H+ + GDP C10H12N5O11P2 in the cytosol. FUSA1, encoded by fusA1 [Rv0684].

Genes: Rv0771, Rv0464c, Rv3273, canB, canA, ppa, fusA1